# De Novo Triacylglycerol Biosynthesis TG(24:0/20:4(8Z,11Z,14Z,17Z)/20:1(11Z)) (SMP0020560, PW021435)

Organism: Homo sapiens
Category: Metabolic

## Reactions
1. NADH + Dihydroxyacetone phosphate + Hydrogen Ion => NAD + Glycerol 3-phosphate; enzyme: Glycerol-3-phosphate dehydrogenase [NAD(+)], cytoplasmic (GPD1)
2. Tetracosanoyl-CoA + Glycerol 3-phosphate => Coenzyme A + LPA(24:0/0:0); enzyme: Glycerol-3-phosphate acyltransferase 1, mitochondrial (GPAM)
3. LPA(24:0/0:0) + Eicosatetraenoyl-CoA => Coenzyme A + PA(24:0/20:4(8Z,11Z,14Z,17Z)); enzyme: 1-acyl-sn-glycerol-3-phosphate acyltransferase alpha (AGPAT1)
4. Water + PA(24:0/20:4(8Z,11Z,14Z,17Z)) => DG(24:0/20:4(8Z,11Z,14Z,17Z)/0:0) + Phosphate; enzyme: Phosphatidate phosphatase LPIN1 (LPIN1)
5. DG(24:0/20:4(8Z,11Z,14Z,17Z)/0:0) + Gondoyl-CoA => Coenzyme A + TG(24:0/20:4(8Z,11Z,14Z,17Z)/20:1(11Z)); enzyme: Diacylglycerol O-acyltransferase 1 (DGAT1)

## Linked pathways
Glycolysis via Dihydroxyacetone phosphate

## Proteins
Glycerol-3-phosphate acyltransferase 1, mitochondrial (GPAM, Q9HCL2); Glycerol-3-phosphate dehydrogenase [NAD(+)], cytoplasmic (GPD1, P21695); 1-acyl-sn-glycerol-3-phosphate acyltransferase alpha (AGPAT1, Q99943); Diacylglycerol O-acyltransferase 1 (DGAT1, O75907); Phosphatidate phosphatase LPIN1 (LPIN1, Q14693)

## Metabolites
Coenzyme A; DG(24:0/20:4(8Z,11Z,14Z,17Z)/0:0); Dihydroxyacetone phosphate; Eicosatetraenoyl-CoA; Glycerol 3-phosphate; Gondoyl-CoA; Hydrogen Ion; LPA(24:0/0:0); NAD; NADH; PA(24:0/20:4(8Z,11Z,14Z,17Z)); Phosphate; TG(24:0/20:4(8Z,11Z,14Z,17Z)/20:1(11Z)); Tetracosanoyl-CoA; Water

## Summary
A triglyceride (TG, triacylglycerol, TAG, or triacylglyceride) is an ester derived from glycerol and three fatty acids. Triglycerides are the main constituents of body fat in humans and other animals, as well as vegetable fat. They are also present in the blood to enable the bidirectional transference of adipose fat and blood glucose from the liver, and are a major component of human skin oils. (Wikipedia) De novo biosynthesis of triglycerides is also known as the phosphatidic acid pathway, and it is mainly associated with the liver and adipose tissue. All membrane-localized enzymes are coloured dark green in the image. First, dihydroxyacetone phosphate (or glycerone phosphate) from glycolysis is used by the cytosolic enzyme glycerol-3-phosphate dehydrogenase [NAD(+)] to synthesize sn-glycerol 3-phosphate. Second, the mitochondrial outer membrane enzyme glycerol-3-phosphate acyltransferase esterifies an acyl-group to the sn-1 position of sn-glycerol 3-phosphate to form 1-acyl-sn-glycerol 3-phosphate (lysophosphatidic acid or LPA). The next three steps are localized to the endoplasmic reticulum membrane. The enzyme 1-acyl-sn-glycerol-3-phosphate acyltransferase converts LPA into phosphatidic acid (1,2-diacyl-sn-glycerol 3-phosphate) by esterifying an acyl-group to the sn-2 position of the glycerol backbone. Next, magnesium-dependent phosphatidate phosphatase catalyzes the conversion of phosphatidic acid into diacylglycerol. Last, the enzyme diacylglycerol O-acyltransferase synthesizes triacylglycerol from diacylglycerol and a fatty acyl-CoA.

## References
PMID 18238778, PMID 21873652, PMID 16214399, PMID 8944226, PMID 24549054, PMID 7772607, PMID 14702039, PMID 17974005